Glycolysis / gluconeogenesis in Saccharomyces cerevisiae S288C
Subsystem of The Consensus Genome-Scale Metabolic Model of Yeast (hongzhonglu/digital_cell_course), a genome-scale metabolic model of Saccharomyces cerevisiae S288C. It holds 22 reactions and 38 genes.

1. aldehyde dehydrogenase (acetylaldehyde, NAD) (r_0174), EC 1.2.1.5
   acetaldehyde + H2O + NAD => acetate + 2 H+ + NADH  (mitochondrion)
   Genes: ALD4 [YOR374W]
   Evidence: PMID 15256563

2. D-fructose 1-phosphate D-glyceraldehyde-3-phosphate-lyase (r_0322), EC 4.1.2.13
   D-fructose 1-phosphate <=> D-glyceraldehyde + dihydroxyacetone phosphate  (cytoplasm)
   Genes: FBA1 [YKL060C]

3. fructose-bisphosphate aldolase (r_0450), EC 4.1.2.13
   D-fructose 1,6-bisphosphate <=> dihydroxyacetone phosphate + glyceraldehyde 3-phosphate  (cytoplasm)
   Genes: FBA1 [YKL060C]
   Evidence: PMID 8435847

4. sedoheptulose 1,7-bisphosphate D-glyceraldehyde-3-phosphate-lyase (r_0990), EC 4.1.2.13
   sedoheptulose 1,7-bisphosphate <=> D-erythrose 4-phosphate + dihydroxyacetone phosphate  (cytoplasm)
   Genes: FBA1 [YKL060C]

5. triose-phosphate isomerase (r_1054), EC 5.3.1.1
   dihydroxyacetone phosphate <=> glyceraldehyde 3-phosphate  (cytoplasm)
   Genes: TPI1 [YDR050C]
   Evidence: PMID 6759603

6. glyceraldehyde-3-phosphate dehydrogenase (r_0486), EC 1.2.1.12
   glyceraldehyde 3-phosphate + NAD + phosphate <=> 1,3-bisphospho-D-glycerate + H+ + NADH  (cytoplasm)
   Genes: TDH3 [YGR192C] or TDH1 [YJL052W] or TDH2 [YJR009C]
   Evidence: PMID 3905788

7. diphosphoglyceromutase (r_0356), EC 5.4.2.11
   1,3-bisphospho-D-glycerate <=> 2,3-bisphospho-D-glyceric acid + H+  (cytoplasm)
   Genes: GPM1 [YKL152C]
   Evidence: PMID 6313356

8. phosphoglycerate kinase (r_0892), EC 2.7.2.3
   1,3-bisphospho-D-glycerate + ADP <=> 3-phosphonato-D-glycerate(3-) + ATP  (cytoplasm)
   Genes: PGK1 [YCR012W]
   Evidence: PMID 6347186

9. phosphoglycerate mutase (r_0893), EC 5.4.2.11
   3-phosphonato-D-glycerate(3-) <=> 2-phospho-D-glyceric acid  (cytoplasm)
   Genes: YOR283W or GPM1 [YKL152C]
   Evidence: PMID 3033435

10. enolase (r_0366), EC 4.2.1.11
   2-phospho-D-glyceric acid <=> H2O + phosphoenolpyruvate  (cytoplasm)
   Genes: ERR2 [YPL281C] or ENO1 [YGR254W] or ENO2 [YHR174W] or ERR3 [YMR323W] or ERR1 [YOR393W]
   Evidence: PMID 7520111

11. pyruvate kinase (r_0962), EC 2.7.1.40
   ADP + H+ + phosphoenolpyruvate => ATP + pyruvate  (cytoplasm)
   Genes: CDC19 [YAL038W] or PYK2 [YOR347C]
   Evidence: PMID 6185493

12. pyruvate decarboxylase (r_0959), EC 4.1.1.-, 4.1.1.1, 4.1.1.43, 4.1.1.74
   H+ + pyruvate => acetaldehyde + CO2  (cytoplasm)
   Genes: PDC6 [YGR087C] or PDC1 [YLR044C] or PDC5 [YLR134W]

13. aldehyde dehydrogenase (acetaldehyde, NADP) (r_0173), EC 1.2.1.4
   acetaldehyde + H2O + NADP(+) => acetate + 2 H+ + NADPH  (cytoplasm)
   Genes: ALD6 [YPL061W]
   Evidence: PMID 15256563

14. pyruvate decarboxylase (acetoin-forming) (r_0960), EC 4.1.1.-, 4.1.1.1, 4.1.1.43, 4.1.1.74
   acetaldehyde + H+ + pyruvate => (R)-acetoin + CO2  (cytoplasm)
   Genes: PDC6 [YGR087C] or PDC1 [YLR044C] or PDC5 [YLR134W]
   Evidence: PMID 12902239

15. alcohol dehydrogenase, (acetaldehyde to ethanol) (r_2115), EC 1.1.1.1
   acetaldehyde + H+ + NADH => ethanol + NAD  (cytoplasm)
   Genes: ADH5 [YBR145W] or ADH1 [YOL086C]
   Evidence: PMID 12499363

16. acetaldehyde dehydrogenase (r_2116), EC 1.2.1.3
   acetaldehyde + H2O + NAD => acetate + 2 H+ + NADH  (cytoplasm)
   Genes: HFD1 [YMR110C] or ALD2 [YMR170C] or ALD5 [YER073W] or ALD4 [YOR374W]
   Note: MetaNetX ID curated (PR #220) | KEGG ID curated (PR #220) | model.S(601,851) curated (PR #222)

17. hexokinase (D-fructose:ATP) (r_0533), EC 2.7.1.1
   ATP + D-fructose => ADP + D-fructose 6-phosphate + H+  (cytoplasm)
   Genes: NGK1 [YLR446W] or HXK1 [YFR053C] or HXK2 [YGL253W]

18. glucose-6-phosphate isomerase (r_0467), EC 5.3.1.9
   D-glucose 6-phosphate <=> D-fructose 6-phosphate  (cytoplasm)
   Genes: PGI1 [YBR196C]
   Evidence: PMID 8435847
   Note: alternative MetaNetX ID MNXR130328 (PR #220)

19. hexokinase (D-glucose:ATP) (r_0534), EC 2.7.1.1, 2.7.1.2
   ATP + D-glucose => ADP + D-glucose 6-phosphate + H+  (cytoplasm)
   Genes: NGK1 [YLR446W] or GLK1 [YCL040W] or HXK1 [YFR053C] or HXK2 [YGL253W] or EMI2 [YDR516C]
   Evidence: PMID 6394965

20. hexokinase (D-mannose:ATP) (r_0535), EC 2.7.1.1
   ATP + D-mannose => ADP + D-mannose 6-phosphate + H+  (cytoplasm)
   Genes: NGK1 [YLR446W] or HXK1 [YFR053C] or HXK2 [YGL253W]

21. phosphofructokinase (s7p) (r_0887), EC 2.7.1.11
   ATP + sedoheptulose 7-phosphate => ADP + H+ + sedoheptulose 1,7-bisphosphate  (cytoplasm)
   Genes: PFK1 [YGR240C] and PFK2 [YMR205C]

22. pyruvate dehydrogenase (r_0961), EC 1.2.4.1, 1.8.1.4, 2.3.1.12
   CoA + NAD + pyruvate => acetyl-CoA + CO2 + NADH  (mitochondrion)
   Genes: PDB1 [YBR221C] and PDA1 [YER178W] and LPD1 [YFL018C] and PDX1 [YGR193C] and LAT1 [YNL071W]
   Evidence: PMID 8433986